Steroid metabolism in Homo sapiens (part 2 of 2)
Subsystem of ecModel_batch (SysBioChalmers/EnzymeConstrained_humanModels), a genome-scale metabolic model of Homo sapiens. It holds 330 reactions and 109 genes.

167. (No21) (HMR_7941No21)
   2.1786e-05 prot_Q8N118 [extracellular] + pmet_HMR_7941 [endoplasmic reticulum] -> estradiol-17beta [endoplasmic reticulum] + formate [endoplasmic reticulum] + 2 H2O [endoplasmic reticulum] + NADP+ [endoplasmic reticulum]
   Genes: CYP4X1

168. (No22) (HMR_7941No22)
   2.1786e-05 prot_P98187 [extracellular] + pmet_HMR_7941 [endoplasmic reticulum] -> estradiol-17beta [endoplasmic reticulum] + formate [endoplasmic reticulum] + 2 H2O [endoplasmic reticulum] + NADP+ [endoplasmic reticulum]
   Genes: CYP4F8

169. (No23) (HMR_7941No23)
   1.177e-05 prot_P20813 [extracellular] + pmet_HMR_7941 [endoplasmic reticulum] -> estradiol-17beta [endoplasmic reticulum] + formate [endoplasmic reticulum] + 2 H2O [endoplasmic reticulum] + NADP+ [endoplasmic reticulum]
   Genes: CYP2B6

170. (No24) (HMR_7941No24)
   2.1786e-05 prot_P24903 [extracellular] + pmet_HMR_7941 [endoplasmic reticulum] -> estradiol-17beta [endoplasmic reticulum] + formate [endoplasmic reticulum] + 2 H2O [endoplasmic reticulum] + NADP+ [endoplasmic reticulum]
   Genes: CYP2F1

171. (No25) (HMR_7941No25)
   2.1786e-05 prot_Q16696 [extracellular] + pmet_HMR_7941 [endoplasmic reticulum] -> estradiol-17beta [endoplasmic reticulum] + formate [endoplasmic reticulum] + 2 H2O [endoplasmic reticulum] + NADP+ [endoplasmic reticulum]
   Genes: CYP2A13

172. (No26) (HMR_7941No26)
   2.1786e-05 prot_P20853 [extracellular] + pmet_HMR_7941 [endoplasmic reticulum] -> estradiol-17beta [endoplasmic reticulum] + formate [endoplasmic reticulum] + 2 H2O [endoplasmic reticulum] + NADP+ [endoplasmic reticulum]
   Genes: CYP2A7

173. (No27) (HMR_7941No27)
   1.177e-05 prot_P11509 [extracellular] + pmet_HMR_7941 [endoplasmic reticulum] -> estradiol-17beta [endoplasmic reticulum] + formate [endoplasmic reticulum] + 2 H2O [endoplasmic reticulum] + NADP+ [endoplasmic reticulum]
   Genes: CYP2A6

174. (arm) (arm_HMR_7957)
   H+ + NADPH + O2 + testosterone -> pmet_HMR_7957  (endoplasmic reticulum)
   Genes: CYP3A43 or CYP2D6 or CYP3A5 or CYP2C18 or CYP2E1 or CYP2J2 or CYP19A1 or CYP1B1 or CYP2C9 or CYP2C8 or CYP1A1 or CYP1A2 or CYP4B1 or CYP2U1 or CYP3A4 or CYP3A7 or CYP2C19 or CYP2S1 or CYP4F11 or CYP4Z1 or CYP4F12 or CYP4X1 or CYP4F8 or CYP2B6 or CYP2F1 or CYP2A13 or CYP2A7 or CYP2A6 or ENSG00000272532 or ENSG00000275211 or ENSG00000280905 or CYP3A7-CYP3A51P or ENSG00000282966 or ENSG00000283284

175. (No1) (HMR_7957No1)
   2.1786e-05 prot_Q9HB55 [extracellular] + pmet_HMR_7957 [endoplasmic reticulum] -> 19-hydroxytestosterone [endoplasmic reticulum] + H2O [endoplasmic reticulum] + NADP+ [endoplasmic reticulum]
   Genes: CYP3A43

176. (No2) (HMR_7957No2)
   2.1786e-05 prot_P10635 [extracellular] + pmet_HMR_7957 [endoplasmic reticulum] -> 19-hydroxytestosterone [endoplasmic reticulum] + H2O [endoplasmic reticulum] + NADP+ [endoplasmic reticulum]
   Genes: CYP2D6

177. (No3) (HMR_7957No3)
   2.1786e-05 prot_P20815 [extracellular] + pmet_HMR_7957 [endoplasmic reticulum] -> 19-hydroxytestosterone [endoplasmic reticulum] + H2O [endoplasmic reticulum] + NADP+ [endoplasmic reticulum]
   Genes: CYP3A5

178. (No4) (HMR_7957No4)
   2.1786e-05 prot_P33260 [extracellular] + pmet_HMR_7957 [endoplasmic reticulum] -> 19-hydroxytestosterone [endoplasmic reticulum] + H2O [endoplasmic reticulum] + NADP+ [endoplasmic reticulum]
   Genes: CYP2C18

179. (No5) (HMR_7957No5)
   1.177e-05 prot_P05181 [extracellular] + pmet_HMR_7957 [endoplasmic reticulum] -> 19-hydroxytestosterone [endoplasmic reticulum] + H2O [endoplasmic reticulum] + NADP+ [endoplasmic reticulum]
   Genes: CYP2E1

180. (No6) (HMR_7957No6)
   2.1786e-05 prot_P51589 [extracellular] + pmet_HMR_7957 [endoplasmic reticulum] -> 19-hydroxytestosterone [endoplasmic reticulum] + H2O [endoplasmic reticulum] + NADP+ [endoplasmic reticulum]
   Genes: CYP2J2

181. (No7) (HMR_7957No7)
   5.3163e-06 prot_P11511 [extracellular] + pmet_HMR_7957 [endoplasmic reticulum] -> 19-hydroxytestosterone [endoplasmic reticulum] + H2O [endoplasmic reticulum] + NADP+ [endoplasmic reticulum]
   Genes: CYP19A1

182. (No8) (HMR_7957No8)
   2.1786e-05 prot_Q16678 [extracellular] + pmet_HMR_7957 [endoplasmic reticulum] -> 19-hydroxytestosterone [endoplasmic reticulum] + H2O [endoplasmic reticulum] + NADP+ [endoplasmic reticulum]
   Genes: CYP1B1

183. (No9) (HMR_7957No9)
   1.177e-05 prot_P11712 [extracellular] + pmet_HMR_7957 [endoplasmic reticulum] -> 19-hydroxytestosterone [endoplasmic reticulum] + H2O [endoplasmic reticulum] + NADP+ [endoplasmic reticulum]
   Genes: CYP2C9

184. (No10) (HMR_7957No10)
   2.1786e-05 prot_P10632 [extracellular] + pmet_HMR_7957 [endoplasmic reticulum] -> 19-hydroxytestosterone [endoplasmic reticulum] + H2O [endoplasmic reticulum] + NADP+ [endoplasmic reticulum]
   Genes: CYP2C8

185. (No11) (HMR_7957No11)
   2.1786e-05 prot_P04798 [extracellular] + pmet_HMR_7957 [endoplasmic reticulum] -> 19-hydroxytestosterone [endoplasmic reticulum] + H2O [endoplasmic reticulum] + NADP+ [endoplasmic reticulum]
   Genes: CYP1A1

186. (No12) (HMR_7957No12)
   2.1786e-05 prot_P05177 [extracellular] + pmet_HMR_7957 [endoplasmic reticulum] -> 19-hydroxytestosterone [endoplasmic reticulum] + H2O [endoplasmic reticulum] + NADP+ [endoplasmic reticulum]
   Genes: CYP1A2

187. (No13) (HMR_7957No13)
   2.1786e-05 prot_P13584 [extracellular] + pmet_HMR_7957 [endoplasmic reticulum] -> 19-hydroxytestosterone [endoplasmic reticulum] + H2O [endoplasmic reticulum] + NADP+ [endoplasmic reticulum]
   Genes: CYP4B1

188. (No14) (HMR_7957No14)
   2.1786e-05 prot_Q7Z449 [extracellular] + pmet_HMR_7957 [endoplasmic reticulum] -> 19-hydroxytestosterone [endoplasmic reticulum] + H2O [endoplasmic reticulum] + NADP+ [endoplasmic reticulum]
   Genes: CYP2U1

189. (No15) (HMR_7957No15)
   2.1786e-05 prot_P08684 [extracellular] + pmet_HMR_7957 [endoplasmic reticulum] -> 19-hydroxytestosterone [endoplasmic reticulum] + H2O [endoplasmic reticulum] + NADP+ [endoplasmic reticulum]
   Genes: CYP3A4

190. (No16) (HMR_7957No16)
   2.1786e-05 prot_P24462 [extracellular] + pmet_HMR_7957 [endoplasmic reticulum] -> 19-hydroxytestosterone [endoplasmic reticulum] + H2O [endoplasmic reticulum] + NADP+ [endoplasmic reticulum]
   Genes: CYP3A7

191. (No17) (HMR_7957No17)
   1.177e-05 prot_P33261 [extracellular] + pmet_HMR_7957 [endoplasmic reticulum] -> 19-hydroxytestosterone [endoplasmic reticulum] + H2O [endoplasmic reticulum] + NADP+ [endoplasmic reticulum]
   Genes: CYP2C19

192. (No18) (HMR_7957No18)
   2.1786e-05 prot_Q96SQ9 [extracellular] + pmet_HMR_7957 [endoplasmic reticulum] -> 19-hydroxytestosterone [endoplasmic reticulum] + H2O [endoplasmic reticulum] + NADP+ [endoplasmic reticulum]
   Genes: CYP2S1

193. (No19) (HMR_7957No19)
   0.0006065 prot_Q9HBI6 [extracellular] + pmet_HMR_7957 [endoplasmic reticulum] -> 19-hydroxytestosterone [endoplasmic reticulum] + H2O [endoplasmic reticulum] + NADP+ [endoplasmic reticulum]
   Genes: CYP4F11

194. (No20) (HMR_7957No20)
   2.1786e-05 prot_Q86W10 [extracellular] + pmet_HMR_7957 [endoplasmic reticulum] -> 19-hydroxytestosterone [endoplasmic reticulum] + H2O [endoplasmic reticulum] + NADP+ [endoplasmic reticulum]
   Genes: CYP4Z1

195. (No21) (HMR_7957No21)
   2.1786e-05 prot_Q9HCS2 [extracellular] + pmet_HMR_7957 [endoplasmic reticulum] -> 19-hydroxytestosterone [endoplasmic reticulum] + H2O [endoplasmic reticulum] + NADP+ [endoplasmic reticulum]
   Genes: CYP4F12

196. (No22) (HMR_7957No22)
   2.1786e-05 prot_Q8N118 [extracellular] + pmet_HMR_7957 [endoplasmic reticulum] -> 19-hydroxytestosterone [endoplasmic reticulum] + H2O [endoplasmic reticulum] + NADP+ [endoplasmic reticulum]
   Genes: CYP4X1

197. (No23) (HMR_7957No23)
   2.1786e-05 prot_P98187 [extracellular] + pmet_HMR_7957 [endoplasmic reticulum] -> 19-hydroxytestosterone [endoplasmic reticulum] + H2O [endoplasmic reticulum] + NADP+ [endoplasmic reticulum]
   Genes: CYP4F8

198. (No24) (HMR_7957No24)
   1.177e-05 prot_P20813 [extracellular] + pmet_HMR_7957 [endoplasmic reticulum] -> 19-hydroxytestosterone [endoplasmic reticulum] + H2O [endoplasmic reticulum] + NADP+ [endoplasmic reticulum]
   Genes: CYP2B6

199. (No25) (HMR_7957No25)
   2.1786e-05 prot_P24903 [extracellular] + pmet_HMR_7957 [endoplasmic reticulum] -> 19-hydroxytestosterone [endoplasmic reticulum] + H2O [endoplasmic reticulum] + NADP+ [endoplasmic reticulum]
   Genes: CYP2F1

200. (No26) (HMR_7957No26)
   2.1786e-05 prot_Q16696 [extracellular] + pmet_HMR_7957 [endoplasmic reticulum] -> 19-hydroxytestosterone [endoplasmic reticulum] + H2O [endoplasmic reticulum] + NADP+ [endoplasmic reticulum]
   Genes: CYP2A13

201. (No27) (HMR_7957No27)
   2.1786e-05 prot_P20853 [extracellular] + pmet_HMR_7957 [endoplasmic reticulum] -> 19-hydroxytestosterone [endoplasmic reticulum] + H2O [endoplasmic reticulum] + NADP+ [endoplasmic reticulum]
   Genes: CYP2A7

202. (No28) (HMR_7957No28)
   1.177e-05 prot_P11509 [extracellular] + pmet_HMR_7957 [endoplasmic reticulum] -> 19-hydroxytestosterone [endoplasmic reticulum] + H2O [endoplasmic reticulum] + NADP+ [endoplasmic reticulum]
   Genes: CYP2A6

203. (No1) (HMR_7958No1)
   H+ [endoplasmic reticulum] + NADPH [endoplasmic reticulum] + O2 [endoplasmic reticulum] + testosterone [endoplasmic reticulum] + 2.1786e-05 prot_P24462 [extracellular] -> 6beta-hydroxytestosterone [endoplasmic reticulum] + H2O [endoplasmic reticulum] + NADP+ [endoplasmic reticulum]
   Genes: CYP3A7

204. (arm) (arm_HMR_7959)
   testosterone + UDP-glucuronate -> pmet_HMR_7959  (endoplasmic reticulum)
   Genes: UGT2B28 or UGT2B7 or UGT2B17 or UGT1A1 or ENSG00000242366 or UGT1A10

205. (No1) (HMR_7959No1)
   1.9399e-07 prot_Q9BY64 [extracellular] + pmet_HMR_7959 [endoplasmic reticulum] -> testosterone glucuronide [endoplasmic reticulum] + UDP [endoplasmic reticulum]
   Genes: UGT2B28

206. (No2) (HMR_7959No2)
   1.9399e-07 prot_P16662 [extracellular] + pmet_HMR_7959 [endoplasmic reticulum] -> testosterone glucuronide [endoplasmic reticulum] + UDP [endoplasmic reticulum]
   Genes: UGT2B7

207. (No3) (HMR_7959No3)
   1.9399e-07 prot_O75795 [extracellular] + pmet_HMR_7959 [endoplasmic reticulum] -> testosterone glucuronide [endoplasmic reticulum] + UDP [endoplasmic reticulum]
   Genes: UGT2B17

208. (No4) (HMR_7959No4)
   1.9399e-07 prot_P22309 [extracellular] + pmet_HMR_7959 [endoplasmic reticulum] -> testosterone glucuronide [endoplasmic reticulum] + UDP [endoplasmic reticulum]
   Genes: UGT1A1

209. (No5) (HMR_7959No5)
   1.9399e-07 prot_Q9HAW9 [extracellular] + pmet_HMR_7959 [endoplasmic reticulum] -> testosterone glucuronide [endoplasmic reticulum] + UDP [endoplasmic reticulum]
   Genes: ENSG00000242366

210. (No6) (HMR_7959No6)
   1.9399e-07 prot_Q9HAW8 [extracellular] + pmet_HMR_7959 [endoplasmic reticulum] -> testosterone glucuronide [endoplasmic reticulum] + UDP [endoplasmic reticulum]
   Genes: UGT1A10

211. (No2) (HMR_7955No2)
   pmet_HMR_7955 [endoplasmic reticulum] + 0.0004067 prot_P37059 [extracellular] -> NAD+ [endoplasmic reticulum] + testosterone [endoplasmic reticulum]
   Genes: HSD17B2

212. (No3) (HMR_7955No3)
   0.0004067 prot_Q92506 [extracellular] + pmet_HMR_7955 [endoplasmic reticulum] -> NAD+ [endoplasmic reticulum] + testosterone [endoplasmic reticulum]
   Genes: ENSG00000112474

213. (No2) (HMR_7954No2)
   5.6805e-08 prot_P26439 [extracellular] + pmet_HMR_7954 [endoplasmic reticulum] -> 4-androstene-3,17-dione [endoplasmic reticulum] + H+ [endoplasmic reticulum] + NADH [endoplasmic reticulum]
   Genes: HSD3B2

214. (arm) (arm_HMR_7939)
   17alpha-hydroxypregnenolone + NAD+ -> pmet_HMR_7939  (endoplasmic reticulum)
   Genes: HSD3B1 or HSD3B2

215. (No1) (HMR_7939No1)
   0.0023148 prot_P14060 [extracellular] + pmet_HMR_7939 [endoplasmic reticulum] -> 17alpha-hydroxyprogesterone [endoplasmic reticulum] + H+ [endoplasmic reticulum] + NADH [endoplasmic reticulum]
   Genes: HSD3B1

216. (No1) (HMR_7928No1)
   17alpha-hydroxyprogesterone [endoplasmic reticulum] + H+ [endoplasmic reticulum] + NADPH [endoplasmic reticulum] + O2 [endoplasmic reticulum] + 6.9444e-05 prot_P08686 [extracellular] -> 11-deoxycortisol [endoplasmic reticulum] + H2O [endoplasmic reticulum] + NADP+ [endoplasmic reticulum]
   Genes: ENSG00000198457

217. (No1) (HMR_7938No1)
   17alpha-hydroxyprogesterone [endoplasmic reticulum] + H+ [endoplasmic reticulum] + NADPH [endoplasmic reticulum] + 0.5 O2 [endoplasmic reticulum] + 2.1701e-06 prot_P05093 [extracellular] -> 4-androstene-3,17-dione [endoplasmic reticulum] + acetaldehyde [endoplasmic reticulum] + H2O [endoplasmic reticulum] + NADP+ [endoplasmic reticulum]
   Genes: CYP17A1

218. (No2) (HMR_7939No2)
   0.0023148 prot_P26439 [extracellular] + pmet_HMR_7939 [endoplasmic reticulum] -> 17alpha-hydroxyprogesterone [endoplasmic reticulum] + H+ [endoplasmic reticulum] + NADH [endoplasmic reticulum]
   Genes: HSD3B2

219. (No1) (HMR_7948No1)
   H2O [endoplasmic reticulum] + pregnenolone sulfate [endoplasmic reticulum] + 4.2867e-05 prot_P08842 [extracellular] -> H+ [endoplasmic reticulum] + pregnenolone [endoplasmic reticulum] + sulfate [endoplasmic reticulum]
   Genes: STS

220. (arm) (arm_HMR_7931)
   NAD+ + pregnenolone -> pmet_HMR_7931  (endoplasmic reticulum)
   Genes: HSD3B1 or HSD3B2

221. (No1) (HMR_7931No1)
   0.0023148 prot_P14060 [extracellular] + pmet_HMR_7931 [endoplasmic reticulum] -> H+ [endoplasmic reticulum] + NADH [endoplasmic reticulum] + progesterone [endoplasmic reticulum]
   Genes: HSD3B1

222. (No1) (HMR_7932No1)
   H+ [endoplasmic reticulum] + NADPH [endoplasmic reticulum] + O2 [endoplasmic reticulum] + progesterone [endoplasmic reticulum] + 9.9206e-05 prot_P08686 [extracellular] -> 11-deoxycorticosterone [endoplasmic reticulum] + H2O [endoplasmic reticulum] + NADP+ [endoplasmic reticulum]
   Genes: ENSG00000198457

223. (No1) (HMR_7937No1)
   H+ [endoplasmic reticulum] + NADPH [endoplasmic reticulum] + O2 [endoplasmic reticulum] + progesterone [endoplasmic reticulum] + 0.0057511 prot_P05093 [extracellular] -> 17alpha-hydroxyprogesterone [endoplasmic reticulum] + H2O [endoplasmic reticulum] + NADP+ [endoplasmic reticulum]
   Genes: CYP17A1

224. (No2) (HMR_7931No2)
   0.0023148 prot_P26439 [extracellular] + pmet_HMR_7931 [endoplasmic reticulum] -> H+ [endoplasmic reticulum] + NADH [endoplasmic reticulum] + progesterone [endoplasmic reticulum]
   Genes: HSD3B2

225. (No1) (HMR_7950No1)
   cholesterol-sulfate [endoplasmic reticulum] + H2O [endoplasmic reticulum] + 4.2867e-05 prot_P08842 [extracellular] -> cholesterol [endoplasmic reticulum] + H+ [endoplasmic reticulum] + sulfate [endoplasmic reticulum]
   Genes: STS

226. (No1) (HMR_7952No1)
   dehydroepiandrosterone sulfate [endoplasmic reticulum] + H2O [endoplasmic reticulum] + 4.2867e-05 prot_P08842 [extracellular] -> dehydroepiandrosterone [endoplasmic reticulum] + H+ [endoplasmic reticulum] + sulfate [endoplasmic reticulum]
   Genes: STS

227. (No1) (HMR_7970No1)
   androsterone [endoplasmic reticulum] + H+ [endoplasmic reticulum] + NADPH [endoplasmic reticulum] + 1.5 O2 [endoplasmic reticulum] + 0.0001634 prot_P56937 [extracellular] -> 16alpha-hydroxydehydroepiandrosterone [endoplasmic reticulum] + 2 H2O [endoplasmic reticulum] + NADP+ [endoplasmic reticulum]
   Genes: HSD17B7

228. (arm) (arm_HMR_7971)
   16alpha-hydroxydehydroepiandrosterone + H+ + NADH -> pmet_HMR_7971  (endoplasmic reticulum)
   Genes: HSD3B1 or HSD3B2

229. (No1) (HMR_7971No1)
   0.00016835 prot_P14060 [extracellular] + pmet_HMR_7971 [endoplasmic reticulum] -> 5alpha-androstane-3,17-dione [endoplasmic reticulum] + H2O [endoplasmic reticulum] + NAD+ [endoplasmic reticulum]
   Genes: HSD3B1

230. (No2) (HMR_7971No2)
   0.00016835 prot_P26439 [extracellular] + pmet_HMR_7971 [endoplasmic reticulum] -> 5alpha-androstane-3,17-dione [endoplasmic reticulum] + H2O [endoplasmic reticulum] + NAD+ [endoplasmic reticulum]
   Genes: HSD3B2

231. (arm) (arm_HMR_7972)
   16alpha-hydroxydehydroepiandrosterone + H+ + NADPH -> pmet_HMR_7972  (endoplasmic reticulum)
   Genes: HSD3B1 or HSD3B2

232. (No1) (HMR_7972No1)
   5.6805e-08 prot_P14060 [extracellular] + pmet_HMR_7972 [endoplasmic reticulum] -> 5alpha-androstane-3,17-dione [endoplasmic reticulum] + H2O [endoplasmic reticulum] + NADP+ [endoplasmic reticulum]
   Genes: HSD3B1

233. (No2) (HMR_7972No2)
   5.6805e-08 prot_P26439 [extracellular] + pmet_HMR_7972 [endoplasmic reticulum] -> 5alpha-androstane-3,17-dione [endoplasmic reticulum] + H2O [endoplasmic reticulum] + NADP+ [endoplasmic reticulum]
   Genes: HSD3B2

234. (No1) (HMR_7974No1)
   5-alpha-dihydrotestosterone [cytosol] + PAPS [cytosol] + 0.010381 prot_Q06520 [extracellular] -> 5alpha-dihydrotestosterone-sulfate [cytosol] + PAP [cytosol]
   Genes: SULT2A1

235. (No1) (HMR_7978No1)
   PAPS [cytosol] + testosterone [cytosol] + 0.010381 prot_Q06520 [extracellular] -> PAP [cytosol] + testosterone sulfate [cytosol]
   Genes: SULT2A1

236. Estrogen Sulfotransferase (arm) (arm_ESTSULT)
   estrone + PAPS -> pmet_ESTSULT  (cytosol)
   Genes: SULT1E1 or SULT1A1 or SULT1A3

237. Estrogen Sulfotransferase (No1) (ESTSULTNo1)
   0.00053419 prot_P49888 [extracellular] + pmet_ESTSULT [cytosol] -> estrone 3-sulfate [cytosol] + H+ [cytosol] + PAP [cytosol]
   Genes: SULT1E1

238. Estrogen Sulfotransferase (No2) (ESTSULTNo2)
   0.0022401 prot_P50225 [extracellular] + pmet_ESTSULT [cytosol] -> estrone 3-sulfate [cytosol] + H+ [cytosol] + PAP [cytosol]
   Genes: SULT1A1

239. Estrogen Sulfotransferase (No3) (ESTSULTNo3)
   0.0022401 prot_P0DMM9 [extracellular] + pmet_ESTSULT [cytosol] -> estrone 3-sulfate [cytosol] + H+ [cytosol] + PAP [cytosol]
   Genes: SULT1A3

240. RE1096M (No1) (RE1096MNo1)
   NADPH [mitochondria] + O2 [mitochondria] + 17alpha-hydroxyprogesterone [mitochondria] + 2.1701e-06 prot_P05093 [extracellular] -> acetate [mitochondria] + H2O [mitochondria] + NADP+ [mitochondria] + 4-androstene-3,17-dione [mitochondria]
   Genes: CYP17A1

241. RE1134M (No1) (RE1134MNo1)
   NADPH [mitochondria] + O2 [mitochondria] + 17alpha-hydroxypregnenolone [mitochondria] + 2.1701e-06 prot_P05093 [extracellular] -> acetate [mitochondria] + H2O [mitochondria] + NADP+ [mitochondria] + dehydroepiandrosterone [mitochondria]
   Genes: CYP17A1

242. Hydroxylation of Androst-4-Ene-3, 17-Dione (No1) (AND19ONEcNo1)
   4-androstene-3,17-dione [cytosol] + H+ [cytosol] + NADPH [cytosol] + O2 [cytosol] + 2.1786e-05 prot_P10635 [extracellular] -> H2O [cytosol] + NADP+ [cytosol] + 19-Hydroxyandrost-4-Ene-3,17-Dione [cytosol]
   Genes: CYP2D6

243. Formation of 21-Hydroxypregnenolone (No1) (21HPRGNLONENo1)
   H+ [cytosol] + NADPH [cytosol] + O2 [cytosol] + pregnenolone [cytosol] + 6.9444e-05 prot_P08686 [extracellular] -> H2O [cytosol] + NADP+ [cytosol] + 21-Hydroxypregnenolone [cytosol]
   Genes: ENSG00000198457

244. HMR_1924
   cholesterol + STAR -> cholesterol-STAR  (cytosol)
   Genes: STARD7 or STARD8 or STARD13 or STAR or STARD9 or STARD4 or STARD5 or STARD6 or STARD10

245. (No1) (HMR_1920No1)
   cholesterol-sulfate [cytosol] + H2O [cytosol] + 4.2867e-05 prot_P08842 [extracellular] -> cholesterol [cytosol] + H+ [cytosol] + sulfate [cytosol]
   Genes: STS

246. (No1) (HMR_1932No1)
   cholesterol [cytosol] + H+ [cytosol] + O2 [cytosol] + 2 reduced adrenal ferredoxin [cytosol] + 0.00066613 prot_P05108 [extracellular] -> 20-hydroxycholesterol [cytosol] + H2O [cytosol] + 2 oxidized adrenal ferredoxin [cytosol]
   Genes: CYP11A1

247. (No1) (HMR_1933No1)
   20-hydroxycholesterol [cytosol] + H+ [cytosol] + NADPH [cytosol] + O2 [cytosol] + 2.1701e-06 prot_P05093 [extracellular] -> 17alpha,20alpha-dihydroxycholesterol [cytosol] + H2O [cytosol] + NADP+ [cytosol]
   Genes: CYP17A1

248. (No1) (HMR_1934No1)
   17alpha,20alpha-dihydroxycholesterol [cytosol] + 4 H+ [cytosol] + 2 O2 [cytosol] + 4 reduced adrenal ferredoxin [cytosol] + 0.00017361 prot_P05108 [extracellular] -> 17alpha-hydroxypregnenolone [cytosol] + 3 H2O [cytosol] + isocaproic-aldehyde [cytosol] + 4 oxidized adrenal ferredoxin [cytosol]
   Genes: CYP11A1

249. (No1) (HMR_1948No1)
   17alpha-hydroxypregnenolone [cytosol] + H+ [cytosol] + NADPH [cytosol] + O2 [cytosol] + 6.9444e-05 prot_P08686 [extracellular] -> 17alpha,21-dihydroxypregnenolone [cytosol] + H2O [cytosol] + NADP+ [cytosol]
   Genes: ENSG00000198457

250. (arm) (arm_HMR_1949)
   17alpha,21-dihydroxypregnenolone + NAD+ -> pmet_HMR_1949  (cytosol)
   Genes: HSD3B1 or HSD3B2

251. (No1) (HMR_1949No1)
   0.0023148 prot_P14060 [extracellular] + pmet_HMR_1949 [cytosol] -> 11-deoxycortisol [cytosol] + H+ [cytosol] + NADH [cytosol]
   Genes: HSD3B1

252. (No2) (HMR_1949No2)
   0.0023148 prot_P26439 [extracellular] + pmet_HMR_1949 [cytosol] -> 11-deoxycortisol [cytosol] + H+ [cytosol] + NADH [cytosol]
   Genes: HSD3B2

253. (arm) (arm_HMR_1950)
   17alpha,21-dihydroxypregnenolone + O2 + reduced ferredoxin -> pmet_HMR_1950  (cytosol)
   Genes: CYP11B1 or CYP11B2

254. (No1) (HMR_1950No1)
   0.00018769 prot_P15538 [extracellular] + pmet_HMR_1950 [cytosol] -> 11beta,17alpha,21-trihydroxypregnenolone [cytosol] + H2O [cytosol] + oxidized ferredoxin [cytosol]
   Genes: CYP11B1

255. (arm) (arm_HMR_1951)
   11beta,17alpha,21-trihydroxypregnenolone + NAD+ -> pmet_HMR_1951  (cytosol)
   Genes: HSD3B1 or HSD3B2

256. (No1) (HMR_1951No1)
   0.0023148 prot_P14060 [extracellular] + pmet_HMR_1951 [cytosol] -> cortisol [cytosol] + H+ [cytosol] + NADH [cytosol]
   Genes: HSD3B1

257. (No1) (HMR_1990No1)
   cortisol [cytosol] + H2O [cytosol] + NADP+ [cytosol] + 6.9444e-05 prot_P08686 [extracellular] -> 21-deoxycortisol [cytosol] + H+ [cytosol] + NADPH [cytosol] + O2 [cytosol]
   Genes: ENSG00000198457

258. (No1) (HMR_1991No1)
   21-deoxycortisol [cytosol] + H2O [cytosol] + NADP+ [cytosol] + 2.1701e-06 prot_P05093 [extracellular] -> 11beta-hydroxyprogesterone [cytosol] + H+ [cytosol] + NADPH [cytosol] + O2 [cytosol]
   Genes: CYP17A1

259. (No2) (HMR_1951No2)
   0.0023148 prot_P26439 [extracellular] + pmet_HMR_1951 [cytosol] -> cortisol [cytosol] + H+ [cytosol] + NADH [cytosol]
   Genes: HSD3B2

260. (No2) (HMR_1950No2)
   0.00018769 prot_P19099 [extracellular] + pmet_HMR_1950 [cytosol] -> 11beta,17alpha,21-trihydroxypregnenolone [cytosol] + H2O [cytosol] + oxidized ferredoxin [cytosol]
   Genes: CYP11B2

261. (arm) (arm_HMR_7973)
   17alpha-hydroxypregnenolone + NAD+ -> pmet_HMR_7973  (cytosol)
   Genes: HSD3B1 or HSD3B2

262. (No1) (HMR_7973No1)
   0.0023148 prot_P14060 [extracellular] + pmet_HMR_7973 [cytosol] -> 17alpha-hydroxyprogesterone [cytosol] + H+ [cytosol] + NADH [cytosol]
   Genes: HSD3B1

263. (arm) (arm_HMR_1989)
   17alpha-hydroxyprogesterone + H+ + NADPH + O2 -> pmet_HMR_1989  (cytosol)
   Genes: CYP11B1 or CYP11B2

264. (No1) (HMR_1989No1)
   0.00018769 prot_P15538 [extracellular] + pmet_HMR_1989 [cytosol] -> 21-deoxycortisol [cytosol] + H2O [cytosol] + NADP+ [cytosol]
   Genes: CYP11B1

265. (No2) (HMR_1989No2)
   0.00018769 prot_P19099 [extracellular] + pmet_HMR_1989 [cytosol] -> 21-deoxycortisol [cytosol] + H2O [cytosol] + NADP+ [cytosol]
   Genes: CYP11B2

266. (No2) (HMR_7973No2)
   0.0023148 prot_P26439 [extracellular] + pmet_HMR_7973 [cytosol] -> 17alpha-hydroxyprogesterone [cytosol] + H+ [cytosol] + NADH [cytosol]
   Genes: HSD3B2

267. (arm) (arm_HMR_1931)
   H+ + isocaproic-aldehyde + NADPH -> pmet_HMR_1931  (cytosol)
   Genes: AKR1B1 or AKR1B10

268. (No1) (HMR_1931No1)
   1.9425e-06 prot_P15121 [extracellular] + pmet_HMR_1931 [cytosol] -> 4-methylpentan-1-ol [cytosol] + NADP+ [cytosol]
   Genes: AKR1B1

269. (No2) (HMR_1931No2)
   1.5518e-06 prot_O60218 [extracellular] + pmet_HMR_1931 [cytosol] -> 4-methylpentan-1-ol [cytosol] + NADP+ [cytosol]
   Genes: AKR1B10

270. (No1) (HMR_1935No1)
   20-hydroxycholesterol [cytosol] + 2 H+ [cytosol] + O2 [cytosol] + 2 reduced adrenal ferredoxin [cytosol] + 0.00017361 prot_P05108 [extracellular] -> 20alpha,22beta dihydroxycholesterol [cytosol] + H2O [cytosol] + 2 oxidized adrenal ferredoxin [cytosol]
   Genes: CYP11A1

271. Steroid Sulfotransferase (arm) (arm_CHSTEROLSULT)
   cholesterol + PAPS -> pmet_CHSTEROLSULT  (cytosol)
   Genes: SULT2B1 or SULT1A3

272. Steroid Sulfotransferase (No1) (CHSTEROLSULTNo1)
   0.021368 prot_O00204 [extracellular] + pmet_CHSTEROLSULT [cytosol] -> cholesterol-sulfate [cytosol] + H+ [cytosol] + PAP [cytosol]
   Genes: SULT2B1

273. Steroid Sulfotransferase (No2) (CHSTEROLSULTNo2)
   0.0022401 prot_P0DMM9 [extracellular] + pmet_CHSTEROLSULT [cytosol] -> cholesterol-sulfate [cytosol] + H+ [cytosol] + PAP [cytosol]
   Genes: SULT1A3

274. (arm) (arm_HMR_4766)
   bilirubin + 2 UDP-glucuronate -> pmet_HMR_4766  (endoplasmic reticulum)
   Genes: UGT2B10 or UGT2A3 or UGT2B28 or UGT3A1 or UGT2B4 or UGT1A6 or UGT3A2 or UGT2B7 or UGT2A1 or UGT2B15 or UGT2B17 or UGT2B11 or UGT1A5 or UGT1A9 or UGT1A1 or ENSG00000242366 or UGT1A10 or UGT1A3 or UGT1A7 or UGT1A4

275. (No1) (HMR_4766No1)
   1.9399e-07 prot_P36537 [extracellular] + pmet_HMR_4766 [endoplasmic reticulum] -> bilirubin-bisglucuronoside [endoplasmic reticulum] + 2 UDP [endoplasmic reticulum]
   Genes: UGT2B10

276. (No2) (HMR_4766No2)
   1.9399e-07 prot_Q6UWM9 [extracellular] + pmet_HMR_4766 [endoplasmic reticulum] -> bilirubin-bisglucuronoside [endoplasmic reticulum] + 2 UDP [endoplasmic reticulum]
   Genes: UGT2A3

277. (No3) (HMR_4766No3)
   1.9399e-07 prot_Q9BY64 [extracellular] + pmet_HMR_4766 [endoplasmic reticulum] -> bilirubin-bisglucuronoside [endoplasmic reticulum] + 2 UDP [endoplasmic reticulum]
   Genes: UGT2B28

278. (No4) (HMR_4766No4)
   1.9399e-07 prot_Q6NUS8 [extracellular] + pmet_HMR_4766 [endoplasmic reticulum] -> bilirubin-bisglucuronoside [endoplasmic reticulum] + 2 UDP [endoplasmic reticulum]
   Genes: UGT3A1

279. (No5) (HMR_4766No5)
   1.9399e-07 prot_P06133 [extracellular] + pmet_HMR_4766 [endoplasmic reticulum] -> bilirubin-bisglucuronoside [endoplasmic reticulum] + 2 UDP [endoplasmic reticulum]
   Genes: UGT2B4

280. (No6) (HMR_4766No6)
   1.9399e-07 prot_P19224 [extracellular] + pmet_HMR_4766 [endoplasmic reticulum] -> bilirubin-bisglucuronoside [endoplasmic reticulum] + 2 UDP [endoplasmic reticulum]
   Genes: UGT1A6

281. (No7) (HMR_4766No7)
   1.9399e-07 prot_Q3SY77 [extracellular] + pmet_HMR_4766 [endoplasmic reticulum] -> bilirubin-bisglucuronoside [endoplasmic reticulum] + 2 UDP [endoplasmic reticulum]
   Genes: UGT3A2

282. (No8) (HMR_4766No8)
   1.9399e-07 prot_P16662 [extracellular] + pmet_HMR_4766 [endoplasmic reticulum] -> bilirubin-bisglucuronoside [endoplasmic reticulum] + 2 UDP [endoplasmic reticulum]
   Genes: UGT2B7

283. (No9) (HMR_4766No9)
   1.9399e-07 prot_Q9Y4X1 [extracellular] + pmet_HMR_4766 [endoplasmic reticulum] -> bilirubin-bisglucuronoside [endoplasmic reticulum] + 2 UDP [endoplasmic reticulum]
   Genes: UGT2A1

284. (No10) (HMR_4766No10)
   1.9399e-07 prot_P54855 [extracellular] + pmet_HMR_4766 [endoplasmic reticulum] -> bilirubin-bisglucuronoside [endoplasmic reticulum] + 2 UDP [endoplasmic reticulum]
   Genes: UGT2B15

285. (No11) (HMR_4766No11)
   1.9399e-07 prot_O75795 [extracellular] + pmet_HMR_4766 [endoplasmic reticulum] -> bilirubin-bisglucuronoside [endoplasmic reticulum] + 2 UDP [endoplasmic reticulum]
   Genes: UGT2B17

286. (No12) (HMR_4766No12)
   1.9399e-07 prot_O75310 [extracellular] + pmet_HMR_4766 [endoplasmic reticulum] -> bilirubin-bisglucuronoside [endoplasmic reticulum] + 2 UDP [endoplasmic reticulum]
   Genes: UGT2B11

287. (No13) (HMR_4766No13)
   1.9399e-07 prot_P35504 [extracellular] + pmet_HMR_4766 [endoplasmic reticulum] -> bilirubin-bisglucuronoside [endoplasmic reticulum] + 2 UDP [endoplasmic reticulum]
   Genes: UGT1A5

288. (No14) (HMR_4766No14)
   1.9399e-07 prot_O60656 [extracellular] + pmet_HMR_4766 [endoplasmic reticulum] -> bilirubin-bisglucuronoside [endoplasmic reticulum] + 2 UDP [endoplasmic reticulum]
   Genes: UGT1A9

289. (No15) (HMR_4766No15)
   1.9399e-07 prot_P22309 [extracellular] + pmet_HMR_4766 [endoplasmic reticulum] -> bilirubin-bisglucuronoside [endoplasmic reticulum] + 2 UDP [endoplasmic reticulum]
   Genes: UGT1A1

290. (No16) (HMR_4766No16)
   1.9399e-07 prot_Q9HAW9 [extracellular] + pmet_HMR_4766 [endoplasmic reticulum] -> bilirubin-bisglucuronoside [endoplasmic reticulum] + 2 UDP [endoplasmic reticulum]
   Genes: ENSG00000242366

291. (No17) (HMR_4766No17)
   1.9399e-07 prot_Q9HAW8 [extracellular] + pmet_HMR_4766 [endoplasmic reticulum] -> bilirubin-bisglucuronoside [endoplasmic reticulum] + 2 UDP [endoplasmic reticulum]
   Genes: UGT1A10

292. (No18) (HMR_4766No18)
   1.9399e-07 prot_P35503 [extracellular] + pmet_HMR_4766 [endoplasmic reticulum] -> bilirubin-bisglucuronoside [endoplasmic reticulum] + 2 UDP [endoplasmic reticulum]
   Genes: UGT1A3

293. (No19) (HMR_4766No19)
   1.9399e-07 prot_Q9HAW7 [extracellular] + pmet_HMR_4766 [endoplasmic reticulum] -> bilirubin-bisglucuronoside [endoplasmic reticulum] + 2 UDP [endoplasmic reticulum]
   Genes: UGT1A7

294. (No20) (HMR_4766No20)
   1.9399e-07 prot_P22310 [extracellular] + pmet_HMR_4766 [endoplasmic reticulum] -> bilirubin-bisglucuronoside [endoplasmic reticulum] + 2 UDP [endoplasmic reticulum]
   Genes: UGT1A4

295. (No1) (HMR_7942No1)
   cortisone [endoplasmic reticulum] + H+ [endoplasmic reticulum] + NADPH [endoplasmic reticulum] + 0.00069444 prot_P28845 [extracellular] -> cortisol [endoplasmic reticulum] + NADP+ [endoplasmic reticulum]
   Genes: HSD11B1

296. RE2768R (No1) (RE2768RNo1)
   cortisol [endoplasmic reticulum] + H+ [endoplasmic reticulum] + NADPH [endoplasmic reticulum] + 2.1701e-06 prot_P05093 [extracellular] -> 11beta-hydroxyandrost-4-ene-3,17-dione [endoplasmic reticulum] + acetaldehyde [endoplasmic reticulum] + H2O [endoplasmic reticulum] + NADP+ [endoplasmic reticulum]
   Genes: CYP17A1

297. (reversible) (No1) (HMR_7942_REVNo1)
   cortisol [endoplasmic reticulum] + NADP+ [endoplasmic reticulum] + 0.001462 prot_P28845 [extracellular] -> cortisone [endoplasmic reticulum] + H+ [endoplasmic reticulum] + NADPH [endoplasmic reticulum]
   Genes: HSD11B1

298. (No1) (HMR_7943No1)
   cortisone [endoplasmic reticulum] + H+ [endoplasmic reticulum] + NADH [endoplasmic reticulum] + 5.4466e-07 prot_P80365 [extracellular] -> cortisol [endoplasmic reticulum] + NAD+ [endoplasmic reticulum]
   Genes: HSD11B2

299. (reversible) (No1) (HMR_7943_REVNo1)
   cortisol [endoplasmic reticulum] + NAD+ [endoplasmic reticulum] + 1.5288e-07 prot_P80365 [extracellular] -> cortisone [endoplasmic reticulum] + H+ [endoplasmic reticulum] + NADH [endoplasmic reticulum]
   Genes: HSD11B2

300. (arm) (arm_HMR_7965)
   androsterone + UDP-glucuronate -> pmet_HMR_7965  (endoplasmic reticulum)
   Genes: UGT2B28 or UGT2B7 or UGT2B17 or UGT1A1 or ENSG00000242366 or UGT1A10

301. (No1) (HMR_7965No1)
   1.9399e-07 prot_Q9BY64 [extracellular] + pmet_HMR_7965 [endoplasmic reticulum] -> androsterone-glucuronide [endoplasmic reticulum] + UDP [endoplasmic reticulum]
   Genes: UGT2B28

302. (No2) (HMR_7965No2)
   1.9399e-07 prot_P16662 [extracellular] + pmet_HMR_7965 [endoplasmic reticulum] -> androsterone-glucuronide [endoplasmic reticulum] + UDP [endoplasmic reticulum]
   Genes: UGT2B7

303. (No3) (HMR_7965No3)
   1.9399e-07 prot_O75795 [extracellular] + pmet_HMR_7965 [endoplasmic reticulum] -> androsterone-glucuronide [endoplasmic reticulum] + UDP [endoplasmic reticulum]
   Genes: UGT2B17

304. (No4) (HMR_7965No4)
   1.9399e-07 prot_P22309 [extracellular] + pmet_HMR_7965 [endoplasmic reticulum] -> androsterone-glucuronide [endoplasmic reticulum] + UDP [endoplasmic reticulum]
   Genes: UGT1A1

305. (No5) (HMR_7965No5)
   1.9399e-07 prot_Q9HAW9 [extracellular] + pmet_HMR_7965 [endoplasmic reticulum] -> androsterone-glucuronide [endoplasmic reticulum] + UDP [endoplasmic reticulum]
   Genes: ENSG00000242366

306. (No6) (HMR_7965No6)
   1.9399e-07 prot_Q9HAW8 [extracellular] + pmet_HMR_7965 [endoplasmic reticulum] -> androsterone-glucuronide [endoplasmic reticulum] + UDP [endoplasmic reticulum]
   Genes: UGT1A10

307. (arm) (arm_HMR_7980)
   etiocholanolone + UDP-glucuronate -> pmet_HMR_7980  (endoplasmic reticulum)
   Genes: UGT1A1 or ENSG00000242366 or UGT1A10

308. (No1) (HMR_7980No1)
   1.9399e-07 prot_P22309 [extracellular] + pmet_HMR_7980 [endoplasmic reticulum] -> etiocholan-3alpha-ol-17-one 3-glucuronide [endoplasmic reticulum] + UDP [endoplasmic reticulum]
   Genes: UGT1A1

309. (No2) (HMR_7980No2)
   1.9399e-07 prot_Q9HAW9 [extracellular] + pmet_HMR_7980 [endoplasmic reticulum] -> etiocholan-3alpha-ol-17-one 3-glucuronide [endoplasmic reticulum] + UDP [endoplasmic reticulum]
   Genes: ENSG00000242366

310. (No3) (HMR_7980No3)
   1.9399e-07 prot_Q9HAW8 [extracellular] + pmet_HMR_7980 [endoplasmic reticulum] -> etiocholan-3alpha-ol-17-one 3-glucuronide [endoplasmic reticulum] + UDP [endoplasmic reticulum]
   Genes: UGT1A10

311. (arm) (arm_HMR_7987)
   5-alpha-dihydrotestosterone + UDP-glucuronate -> pmet_HMR_7987  (endoplasmic reticulum)
   Genes: UGT2B28 or UGT2B4 or UGT1A1 or ENSG00000242366 or UGT1A10

312. (No1) (HMR_7987No1)
   1.9399e-07 prot_Q9BY64 [extracellular] + pmet_HMR_7987 [endoplasmic reticulum] -> 5alpha-dihydrotestosterone-glucuronide [endoplasmic reticulum] + UDP [endoplasmic reticulum]
   Genes: UGT2B28

313. (No2) (HMR_7987No2)
   1.9399e-07 prot_P06133 [extracellular] + pmet_HMR_7987 [endoplasmic reticulum] -> 5alpha-dihydrotestosterone-glucuronide [endoplasmic reticulum] + UDP [endoplasmic reticulum]
   Genes: UGT2B4

314. (No3) (HMR_7987No3)
   1.9399e-07 prot_P22309 [extracellular] + pmet_HMR_7987 [endoplasmic reticulum] -> 5alpha-dihydrotestosterone-glucuronide [endoplasmic reticulum] + UDP [endoplasmic reticulum]
   Genes: UGT1A1

315. (No4) (HMR_7987No4)
   1.9399e-07 prot_Q9HAW9 [extracellular] + pmet_HMR_7987 [endoplasmic reticulum] -> 5alpha-dihydrotestosterone-glucuronide [endoplasmic reticulum] + UDP [endoplasmic reticulum]
   Genes: ENSG00000242366

316. (No5) (HMR_7987No5)
   1.9399e-07 prot_Q9HAW8 [extracellular] + pmet_HMR_7987 [endoplasmic reticulum] -> 5alpha-dihydrotestosterone-glucuronide [endoplasmic reticulum] + UDP [endoplasmic reticulum]
   Genes: UGT1A10

317. UDP-Glucuronosyltransferase 1-10 Precursor, Microsomal (No1) (UGT1A10rNo1)
   bilirubin [endoplasmic reticulum] + UDP-glucuronate [endoplasmic reticulum] + 1.9399e-07 prot_Q9HAW9 [extracellular] -> bilirubin-monoglucuronoside [endoplasmic reticulum] + UDP [endoplasmic reticulum]
   Genes: ENSG00000242366

318. UDP-Glucuronosyltransferase 1-10 Precursor, Microsomal (reversible) (No1) (UGT1A10r_REVNo1)
   bilirubin-monoglucuronoside [endoplasmic reticulum] + UDP [endoplasmic reticulum] + 1.9399e-07 prot_Q9HAW9 [extracellular] -> bilirubin [endoplasmic reticulum] + UDP-glucuronate [endoplasmic reticulum]
   Genes: ENSG00000242366

319. Steryl-Sulfatase (No1) (RE1099GNo1)
   H2O [Golgi apparatus] + 17alpha-hydroxypregnenolone sulfate [Golgi apparatus] + 4.2867e-05 prot_P08842 [extracellular] -> H+ [Golgi apparatus] + sulfate [Golgi apparatus] + 17alpha-hydroxypregnenolone [Golgi apparatus]
   Genes: STS

320. Steryl-Sulfatase (reversible) (No1) (RE1099G_REVNo1)
   H+ [Golgi apparatus] + sulfate [Golgi apparatus] + 17alpha-hydroxypregnenolone [Golgi apparatus] + 4.2867e-05 prot_P08842 [extracellular] -> H2O [Golgi apparatus] + 17alpha-hydroxypregnenolone sulfate [Golgi apparatus]
   Genes: STS

321. Steryl-Sulfatase (reversible) (No1) (RE1100G_REVNo1)
   cholesterol [Golgi apparatus] + H+ [Golgi apparatus] + sulfate [Golgi apparatus] + 4.2867e-05 prot_P08842 [extracellular] -> H2O [Golgi apparatus] + cholesterol-sulfate [Golgi apparatus]
   Genes: STS

322. Steryl-Sulfatase (No1) (RE1100GNo1)
   H2O [Golgi apparatus] + cholesterol-sulfate [Golgi apparatus] + 4.2867e-05 prot_P08842 [extracellular] -> cholesterol [Golgi apparatus] + H+ [Golgi apparatus] + sulfate [Golgi apparatus]
   Genes: STS

323. Steryl-Sulfatase (reversible) (No1) (RE1135G_REVNo1)
   H+ [Golgi apparatus] + sulfate [Golgi apparatus] + pregnenolone [Golgi apparatus] + 4.2867e-05 prot_P08842 [extracellular] -> H2O [Golgi apparatus] + pregnenolone sulfate [Golgi apparatus]
   Genes: STS

324. Steryl-Sulfatase (No1) (RE1135GNo1)
   H2O [Golgi apparatus] + pregnenolone sulfate [Golgi apparatus] + 4.2867e-05 prot_P08842 [extracellular] -> H+ [Golgi apparatus] + sulfate [Golgi apparatus] + pregnenolone [Golgi apparatus]
   Genes: STS

325. Steryl-Sulfatase (No1) (RE1099LNo1)
   H2O [lysosome] + 17alpha-hydroxypregnenolone sulfate [lysosome] + 4.2867e-05 prot_P08842 [extracellular] -> H+ [lysosome] + sulfate [lysosome] + 17alpha-hydroxypregnenolone [lysosome]
   Genes: STS

326. Steryl-Sulfatase (reversible) (No1) (RE1099L_REVNo1)
   H+ [lysosome] + sulfate [lysosome] + 17alpha-hydroxypregnenolone [lysosome] + 4.2867e-05 prot_P08842 [extracellular] -> H2O [lysosome] + 17alpha-hydroxypregnenolone sulfate [lysosome]
   Genes: STS

327. Steryl-Sulfatase (reversible) (No1) (RE1100L_REVNo1)
   cholesterol [lysosome] + H+ [lysosome] + sulfate [lysosome] + 4.2867e-05 prot_P08842 [extracellular] -> H2O [lysosome] + cholesterol-sulfate [lysosome]
   Genes: STS

328. Steryl-Sulfatase (No1) (RE1100LNo1)
   H2O [lysosome] + cholesterol-sulfate [lysosome] + 4.2867e-05 prot_P08842 [extracellular] -> cholesterol [lysosome] + H+ [lysosome] + sulfate [lysosome]
   Genes: STS

329. Steryl-Sulfatase (reversible) (No1) (RE1135L_REVNo1)
   H+ [lysosome] + sulfate [lysosome] + pregnenolone [lysosome] + 4.2867e-05 prot_P08842 [extracellular] -> H2O [lysosome] + pregnenolone sulfate [lysosome]
   Genes: STS

330. Steryl-Sulfatase (No1) (RE1135LNo1)
   H2O [lysosome] + pregnenolone sulfate [lysosome] + 4.2867e-05 prot_P08842 [extracellular] -> H+ [lysosome] + sulfate [lysosome] + pregnenolone [lysosome]
   Genes: STS